# Tyrosine metabolism - Streptococcus suis YB51 (serotype 3)
KEGG pathway ssuy00350
Organism: Streptococcus suis YB51 (serotype 3) (Prokaryotes > Bacteria > Bacilli > Streptococcus)
Projected from a reference pathway through KEGG orthologs, so not all of it need apply to this organism.
Class: Metabolism > Amino acid metabolism

[Reactions]
- L-Tyrosine <=> 3-(4-Hydroxyphenyl)pyruvate. L-Tyrosine + 2-Oxoglutarate <=> 3-(4-Hydroxyphenyl)pyruvate + L-Glutamate (R00734, EC 2.6.1.9). Catalysed by histidinol-phosphate aminotransferase: YB51_4725.
- 3,4-Dihydroxyphenylethyleneglycol <=> 3,4-Dihydroxymandelaldehyde. 3,4-Dihydroxyphenylethyleneglycol + NAD+ <=> 3,4-Dihydroxymandelaldehyde + NADH + H+ (R04880, EC 1.1.1.1). Catalysed by acetaldehyde dehydrogenase / alcohol dehydrogenase: Alcohol dehydrogenase (YB51_1395); alcohol dehydrogenase, propanol-preferring: YB51_1390.
